One subsystem of Result_Synechocystis_iJN678 (ankueken/SCC), a genome-scale metabolic model of Synechocystis sp. PCC 6803: 20 reactions and 19 genes.

1. methylenetetrahydrofolate dehydrogenase (NADP), EC 1.5.1.5
   NADP+ + 5,10-Methylenetetrahydrofolate -> NADPH + 5,10-Methenyltetrahydrofolate  (cytosol)
   Genes: sll0753

2. methenyltetrahydrofolate cyclohydrolase, EC 3.5.4.9
   H2O + 5,10-Methenyltetrahydrofolate -> H+ + 10-Formyltetrahydrofolate  (cytosol)
   Genes: sll0753

3. formyltetrahydrofolate deformylase, EC 3.5.1.10
   H2O + 10-Formyltetrahydrofolate -> H+ + 5,6,7,8-Tetrahydrofolate + Formate  (cytosol)
   Genes: sll0070

4. Formate Dehydrogenase (ferrocytochrome c6) (periplasm), EC 1.2.2.1
   2 Ferricytochrome c6 [periplasm] + Formate [cytosol] -> H+ [cytosol] + CO2 [cytosol] + 2 Ferrocytochrome c6 [periplasm]
   Genes: sll1359

5. methenyltetrahydrofolate cyclohydrolase, EC 3.5.4.9
   H+ + 10-Formyltetrahydrofolate -> H2O + 5,10-Methenyltetrahydrofolate  (cytosol)
   Genes: sll0753

6. Phosphoglycolate phosphatase, EC 3.1.3.18
   H2O + 2-Phosphoglycolate -> Phosphate + Glycolate  (cytosol)
   Genes: (sll1349) or (slr0458)

7. Glycolate oxidase, EC 1.1.3.15
   O2 + Glycolate -> Hydrogen peroxide + Glyoxylate  (cytosol)
   Genes: (sll0404 or Slr0806) and sll1189 and sll1831

8. glyoxalate carboligase, EC 4.1.1.47
   H+ + 2 Glyoxylate -> CO2 + 2-Hydroxy-3-oxopropanoate  (cytosol)
   Genes: sll1981 and slr2088 and sll0065

9. tartronate semialdehyde reductase, EC 1.1.1.60
   H+ + NADH + 2-Hydroxy-3-oxopropanoate -> NAD+ + (R)-Glycerate  (cytosol)
   Genes: slr0229

10. glycerate kinase, EC 2.7.1.31
   ATP + (R)-Glycerate -> ADP + H+ + 3-Phospho-D-glycerate  (cytosol)
   Genes: slr1840

11. tartronate semialdehyde reductase, EC 1.1.1.60
   NAD+ + (R)-Glycerate -> H+ + NADH + 2-Hydroxy-3-oxopropanoate  (cytosol)
   Genes: slr0229

12. serine-glyoxilate aminotransferase, EC 2.6.1.45
   Glyoxylate + L-Serine -> Glycine + Hydroxypyruvate  (cytosol)
   Genes: sll1559

13. serine-glyoxilate aminotransferase, EC 2.6.1.45
   Glycine + Hydroxypyruvate -> Glyoxylate + L-Serine  (cytosol)
   Genes: sll1559

14. serine-glyoxilate aminotransferase(2), EC 2.6.1.45
   L-Alanine + Glyoxylate -> Pyruvate + Glycine  (cytosol)
   Genes: sll1559

15. serine-glyoxilate aminotransferase(2), EC 2.6.1.45
   Pyruvate + Glycine -> L-Alanine + Glyoxylate  (cytosol)
   Genes: sll1559

16. glyoxylate dehydrogenase, EC 1.2.3.5
   O2 + H2O + Glyoxylate -> H+ + Hydrogen peroxide + Oxalate  (cytosol)
   Genes: sll1556

17. glyoxylate dehydrogenase, EC 1.2.3.5
   H+ + Hydrogen peroxide + Oxalate -> O2 + H2O + Glyoxylate  (cytosol)
   Genes: sll1556

18. oxalate decarboxylase, EC 4.1.1.2
   H+ + Oxalate -> CO2 + Formate  (cytosol)
   Genes: sll1358

19. hydroxypyruvate reductase (NADH), EC 1.1.1.81
   H+ + NADH + Hydroxypyruvate -> NAD+ + (R)-Glycerate  (cytosol)
   Genes: sll1908 or slr1556

20. Glycolate oxidase (nadh), EC 1.1.99.14
   NAD+ + Glycolate -> H+ + NADH + Glyoxylate  (cytosol)
   Genes: (sll0404 or Slr0806) and sll1189 and sll1831

Genes: sll0070, sll1981, slr2088, sll0065, slr1840, sll0404, Slr0806, sll1189, sll1831, sll1908, slr1556, sll0753, sll1349, slr0458, sll1559, slr0229, sll1556, sll1358, sll1359

Subsystem: Glyoxylate and dicarboxylate metabolism